One subsystem of NP_bin_11_pep (JianfengLiu1/Biohydrogen_GEMs_iMeta), a genome-scale metabolic model of an organism or community that the file does not name: 4 reactions.
The model file names no subsystems; reactions are grouped by the subsystem or pathway that their identifiers have in BiGG, VMH, KEGG or MetaCyc, so a group may be only a fragment of its pathway.

1. ORNR
   Ornithine → D-Ornithine + H+  (cytosol)

2. O45AM
   D-Ornithine → (2R,4S)-2,4-diaminopentanoate  (cytosol)

3. DOP1
   (2R,4S)-2,4-diaminopentanoate + H2O + NADP+ → 2-amino-4-oxopentanoate + NADPH + Ammonium  (cytosol)

4. A24T
   2-amino-4-oxopentanoate + CoA → Acetyl-CoA + D-Alanine  (cytosol)

Subsystem: D-Arginine and D-ornithine metabolism